heterolactic fermentation in Haemophilus haemolyticus
Subsystem of Generated by homology with MetaCyc database (JunGeng/Microbiota-D3), a genome-scale metabolic model of Haemophilus haemolyticus. It holds 11 reactions and 11 genes.

- 2-phospho-D-glycerate <-> 3-phospho-D-glycerate in the system. 2,3-bisphosphoglycerate-dependent phosphoglycerate mutase (EC 5.4.2.11), encoded by DQN30_RS03355 [WP_005625827.1].
- ATP + 3-phospho-D-glycerate <-> ADP + 3-phospho-D-glyceroyl-phosphate in the system. phosphoglycerate kinase;3-phosphoglycerate kinase (EC 2.7.2.3), encoded by WP_005636648.1.
- D-glyceraldehyde 3-phosphate + NAD+ + phosphate <-> 3-phospho-D-glyceroyl-phosphate + NADH + H+ in the system. glyceraldehyde-3-phosphate dehydrogenase;NAD-dependent glyceraldehyde-3-phosphate dehydrogenase;NAD+-dependent glyceraldehyde-3-phosphate dehydrogenase;glyceraldehyde 3-phosphate dehydrogenase (EC 1.2.1.12), encoded by gap [WP_005646416.1].
- D-glucose-6-phosphate + NADP+ -> 6-phospho D-glucono-1,5-lactone + NADPH + H+ in the system. glucose-6-phosphate dehydrogenase;glucose-6-phosphate 1-dehydrogenase;NADP+-dependent glucose-6-phosphate dehydrogenase (EC 1.1.1.49), encoded by WP_005644574.1.
- 6-phospho D-glucono-1,5-lactone + H2O -> D-gluconate 6-phosphate + H+ in the system. 6-phosphogluconolactonase (EC 3.1.1.31), encoded by WP_005644309.1.
- 2-phospho-D-glycerate <-> phosphoenolpyruvate + H2O in the system. enolase;phosphoglycerate enolase;phosphopyruvate hydratase (EC 4.2.1.11), encoded by eno [WP_005635098.1].
- ADP + phosphoenolpyruvate + H+ -> ATP + pyruvate in the system. pyruvate kinase (EC 2.7.1.40), encoded by WP_032826498.1.
- NADH + H+ + pyruvate -> (R)-lactate + NAD+ in the system. D-lactate dehydrogenase (EC 1.1.1.28), encoded by WP_005646086.1.
- D-ribulose 5-phosphate <-> D-xylulose 5-phosphate in the system. ribulose-phosphate 3-epimerase;ribulose phosphate 3-epimerase;pentose-5-phosphate 3-epimerase (EC 5.1.3.1), encoded by WP_005644414.1.
- acetyl-CoA + phosphate <-> acetyl phosphate + CoA in the system. phosphate acetyltransferase;phosphotransacetylase (EC 2.3.1.8), encoded by WP_005646602.1.
- D-glucose-6-phosphate <-> beta-D-fructofuranose 6-phosphate in the system. phosphohexose isomerase;phosphoglucose isomerase;glucose-6-phosphate isomerase;Glucose-6-phosphate isomerase;glucose 6-phosphate isomerase (EC 5.3.1.9), encoded by WP_005644758.1.